Cell wall biosynthesis in Escherichia coli EC1846
Subsystem of AGORA2 Escherichia coli EC1846, a genome-scale metabolic model of Escherichia coli EC1846, version 2.01. It holds 39 reactions and 36 genes.

reaction | equation | compartment | EC | gene rule | PMID
CDPEAS: R07384 | CMP + 2 proton + Plasmenylethanolamine ⇌ 1-Alkenyl-2-acylglycerol + CDP-ethanolamine(1-) | cytosol | - | ECEC1846_RS24765 or WP_000964134.1 | -
ETHAAL: Ethanolamine ammonia-lyase | Ethanolamine → Acetaldehyde + Ammonium | cytosol | 4.3.1.7 | ECEC1846_RS09855 or (WP_000372370.1 or ECEC1846_RS09860) or (WP_000423729.1 or ECEC1846_RS17995) | -
ETHAP: Ethanolamine phosphorylase | Ethanolamine + hydrogenphosphate → (2-Aminoethyl)phosphonate + Hydrogen peroxide | cytosol | 4.99.1.- | ECEC1846_RS05570 | -
G1PACT: glucosamine-1-phosphate N-acetyltransferase | Acetyl-CoA + D-Glucosamine 1-phosphate → N-Acetyl-D-glucosamine 1-phosphate + Coenzyme A + proton | cytosol | 2.3.1.157 | 1005541.3.4585_5_4.peg | -
GLNSP1: glutamine synthetase (uaaAgld) | ATP + Ammonium + Undecaprenyl-diphospho-N-acetylmuramoyl-(N-acetylglucosamine)-L-alanyl-D-glutamyl-L-lysyl-D-alanyl-D-alanine → ADP + proton + hydrogenphosphate + Undecaprenyl-diphospho-N-acetylmuramoyl-(N-acetylglucosamine)-L-alanyl-D-glutaminyl-L-lysyl-D-alanyl-D-alanine | cytosol | 6.3.1.2 | ECEC1846_RS02830 | -
HBCD: 3-hydroxybutyryl-CoA dehydrogenase | 3-hydroxyadipyl-CoA + Nicotinamide adenine dinucleotide → 2 proton + Nicotinamide adenine dinucleotide - reduced + 3-Oxoadipyl-CoA | cytosol | 1.1.1.157 | - | -
HDG3PACT: Hexadecanoyl(palmitoyl)-glycerol-3-phosphate O-acyltransferase | Glycerol 3-phosphate + fa6coa,Iso-C16:0 CoA Isohexadecanoyl-CoA ⇌ 1-hexadecanoyl-sn-glycerol 3-phosphate + Coenzyme A | cytosol | - | (ECEC1846_RS01930 or WP_001272796.1) or (ECEC1846_RS06955 and ECEC1846_RS18595) | -
PGAMT: phosphoglucosamine mutase | D-Glucosamine 1-phosphate ⇌ D-Glucosamine 6-phosphate | cytosol | 5.4.2.10 | 1005541.3.3953_3.peg | -
SGAT: Stearoyl-glycerol-3-phosphate O-acyltransferase | Glycerol 3-phosphate + Stearoyl-CoA (n-C18:0CoA) → 1-octadecanoyl-sn-glycerol 3-phosphate + Coenzyme A | cytosol | - | (WP_001272796.1 or ECEC1846_RS01930) or (ECEC1846_RS06955 and ECEC1846_RS18595) | -
TDG3PACT: Tetradecanoyl-CoA(myristoyl)-glycerol-3-phosphate O-acyltransferase | Glycerol 3-phosphate + Tetradecanoyl-CoA (n-C14:0CoA) ⇌ 1-tetradecanoyl-sn-glycerol 3-phosphate + Coenzyme A | cytosol | - | (ECEC1846_RS01930 or WP_001272796.1) or (ECEC1846_RS06955 and ECEC1846_RS18595) | -
TDPAGTA: dTDP-4-amino-4,6-dideoxy-D-glucose transaminase | dTDP-4-dehydro-6-deoxy-alpha-D-glucose(2-) + L-glutamate → 2-Oxoglutarate + dTDP-4-amino-4,6-dideoxy-D-galactose | cytosol | 2.6.1.59 | ECEC1846_RS03200 | -
TDPADGAT: dTDP-4-amino-4,6-dideoxy-D-glucose acetyltransferase | Acetyl-CoA + dTDP-4-amino-4,6-dideoxy-D-galactose → Coenzyme A + dTDP-4-acetamido-4,6-dideoxy-D-galactose + proton | cytosol | 2.3.1.210 | ECEC1846_RS03205 | -
TDPDRE: DTDP-4-Dehydrorhamnose 3, 5-Epimerase | dTDP-4-dehydro-6-deoxy-alpha-D-glucose(2-) → dTDP-4-dehydro-6-deoxy-L-mannose(2-) | cytosol | 5.1.3.13 | - | -
TECA5S140: myristoyl-lipoteichoic acid synthesis (n=24), linked, N-acetylglucosamine substituted | Myristoyllipoteichoic acid (n=24), linked, unsubstituted + 24 UDP-N-acetyl-alpha-D-glucosamine(2-) ⇌ 24 proton + Myristoyllipoteichoic acid (n=24), linked, N-acetyl-D-glucosamine + 24 UDP | cytosol | 2.7.8.- | ECEC1846_RS03235 | -
TECA5S160: palmitoyl-lipoteichoic acid synthesis (n=24), linked, N-acetylglucosamine substituted | Palmitoyllipoteichoic acid (n=24), linked, unsubstituted + 24 UDP-N-acetyl-alpha-D-glucosamine(2-) ⇌ 24 proton + Palmitoyllipoteichoic acid (n=24), linked, N-acetyl-D-glucosamine + 24 UDP | cytosol | 2.7.8.- | ECEC1846_RS03235 | -
TECA5S180: stearoyl-lipoteichoic acid synthesis (n=24), linked, N-acetylglucosamine substituted | Stearoyllipoteichoic acid (n=24), linked, unsubstituted + 24 UDP-N-acetyl-alpha-D-glucosamine(2-) ⇌ 24 proton + Stearoyllipoteichoic acid (n=24), linked, N-acetyl-D-glucosamine + 24 UDP | cytosol | 2.7.8.- | ECEC1846_RS03235 | -
TECA5SAI15: anteisopentadecanoyl-lipoteichoic acid synthesis (n=24), linked, N-acetylglucosamine substituted | Anteisopentadecanoyllipoteichoic acid (n=24), linked, unsubstituted + 24 UDP-N-acetyl-alpha-D-glucosamine(2-) ⇌ Anteisopentadecanoyllipoteichoic acid (n=24), linked, N-acetyl-D-glucosamine + 24 proton + 24 UDP | cytosol | 2.7.8.- | ECEC1846_RS03235 | -
TECA5SAI17: anteisoheptadecanoyl-lipoteichoic acid synthesis (n=24), linked, N-acetylglucosamine substituted | Anteisoheptadecanoyllipoteichoic acid (n=24), linked, unsubstituted + 24 UDP-N-acetyl-alpha-D-glucosamine(2-) ⇌ Anteisoheptadecanoyllipoteichoic acid (n=24), linked, N-acetyl-D-glucosamine + 24 proton + 24 UDP | cytosol | 2.7.8.- | ECEC1846_RS03235 | -
TECA5SI14: isotetradecanoyl-lipoteichoic acid synthesis (n=24), linked, N-acetylglucosamine substituted | Isotetradecanoyllipoteichoic acid (n=24), linked, unsubstituted + 24 UDP-N-acetyl-alpha-D-glucosamine(2-) ⇌ 24 proton + Isotetradecanoyllipoteichoic acid (n=24), linked, N-acetyl-D-glucosamine + 24 UDP | cytosol | 2.7.8.- | ECEC1846_RS03235 | -
TECA5SI15: isopentadecanoyl-lipoteichoic acid synthesis (n=24), linked, N-acetylglucosamine substituted | Isopentadecanoyllipoteichoic acid (n=24), linked, unsubstituted + 24 UDP-N-acetyl-alpha-D-glucosamine(2-) ⇌ 24 proton + Isopentadecanoyllipoteichoic acid (n=24), linked, N-acetyl-D-glucosamine + 24 UDP | cytosol | 2.7.8.- | ECEC1846_RS03235 | -
TECA5SI16: isohexadecanoyl-lipoteichoic acid synthesis (n=24), linked, N-acetylglucosamine substituted | Isohexadecanoyllipoteichoic acid (n=24), linked, unsubstituted + 24 UDP-N-acetyl-alpha-D-glucosamine(2-) ⇌ 24 proton + Isohexadecanoyllipoteichoic acid (n=24), linked, N-acetyl-D-glucosamine + 24 UDP | cytosol | 2.7.8.- | ECEC1846_RS03235 | -
TECA5SI17: isoheptadecanoyl-lipoteichoic acid synthesis (n=24), linked, N-acetylglucosamine substituted | Isoheptadecanoyllipoteichoic acid (n=24), linked, unsubstituted + 24 UDP-N-acetyl-alpha-D-glucosamine(2-) ⇌ 24 proton + Isoheptadecanoyllipoteichoic acid (n=24), linked, N-acetyl-D-glucosamine + 24 UDP | cytosol | 2.7.8.- | ECEC1846_RS03235 | -
UAPGR: UDP-N-acetylenolpyruvoylglucosamine reductase | proton + Nicotinamide adenine dinucleotide phosphate - reduced + UDP-N-acetyl-3-O-(1-carboxyvinyl)-D-glucosamine → Nicotinamide adenine dinucleotide phosphate + UDP-N-acetylmuramate | cytosol | 1.1.1.158 | WP_001016661.1 or ECEC1846_RS02285 | -
UAMAS: UDP-N-acetylmuramoyl-L-alanine synthetase | L-alanine + ATP + UDP-N-acetylmuramate → ADP + proton + hydrogenphosphate + UDP-N-acetylmuramoyl-L-alanine | cytosol | 6.3.2.8 | ECEC1846_RS24745 or (WP_000919231.1 or WP_000044848.1) | -
UAMAGS: UDP-N-acetylmuramoyl-L-alanyl-D-glutamate synthetase | ATP + D-Glutamate + UDP-N-acetylmuramoyl-L-alanine → ADP + proton + hydrogenphosphate + UDP-N-acetylmuramoyl-L-alanyl-D-glutamate | cytosol | 6.3.2.9 | ECEC1846_RS24760 | -
AMAGLL: UDP-N-acetylmuramoyl-L-alanyl-D-glutamate:L-lysine ligase | ATP + L-lysine + UDP-N-acetylmuramoyl-L-alanyl-D-glutamate ⇌ ADP + proton + hydrogenphosphate + UDP-N-acetylmuramoyl-L-alanyl-alpha-D-glutamyl-L-lysine | cytosol | - | WP_000192748.1 or ECEC1846_RS07685 | -
UAAGDS: UDP-N-acetylmuramoyl-L-alanyl-D-glutamyl-meso-2,6-diaminopimelate synthetase | meso-2,6-Diaminoheptanedioate + ATP + UDP-N-acetylmuramoyl-L-alanyl-D-glutamate → ADP + proton + hydrogenphosphate + UDP-N-acetylmuramoyl-L-alanyl-D-gamma-glutamyl-meso-2,6-diaminopimelate | cytosol | 6.3.2.13 | ECEC1846_RS24775 | -
UGMDDS: UDP-N-acetylmuramoyl-L-alanyl-D-glutamyl-meso-2,6-diaminopimeloyl-D-alanyl-D-alanine synthetase | D-Alanyl-D-alanine + ATP + UDP-N-acetylmuramoyl-L-alanyl-D-gamma-glutamyl-meso-2,6-diaminopimelate → ADP + proton + hydrogenphosphate + UDP-N-acetylmuramoyl-L-alanyl-D-glutamyl-meso-2,6-diaminopimeloyl-D-alanyl-D-alanine | cytosol | 6.3.2.15 | - | -
PAPPT3: phospho-N-acetylmuramoyl-pentapeptide-transferase (meso-2,6-diaminopimelate) | Undecaprenyl phosphate + UDP-N-acetylmuramoyl-L-alanyl-D-glutamyl-meso-2,6-diaminopimeloyl-D-alanyl-D-alanine → Undecaprenyl-diphospho-N-acetylmuramoyl-L-alanyl-D-glutamyl-meso-2,6-diaminopimeloyl-D-alanyl-D-alanine + UMP | cytosol | 2.7.8.13 | WP_000964134.1 or ECEC1846_RS24765 | -
UAGPT3: UDP-N-acetylglucosamine-N-acetylmuramyl-(pentapeptide)pyrophosphoryl-undecaprenol N-acetylglucosamine transferase | UDP-N-acetyl-alpha-D-glucosamine(2-) + Undecaprenyl-diphospho-N-acetylmuramoyl-L-alanyl-D-glutamyl-meso-2,6-diaminopimeloyl-D-alanyl-D-alanine → proton + Undecaprenyl-diphospho-N-acetylmuramoyl-(N-acetylglucosamine)-L-ala-D-glu-meso-2,6-diaminopimeloyl-D-ala-D-ala + UDP | cytosol | 2.4.1.227 | ECEC1846_RS24750 or WP_001275836.1 | -
GLNSP3: glutamine synthetase (uaagmda) | ATP + Ammonium + Undecaprenyl-diphospho-N-acetylmuramoyl-(N-acetylglucosamine)-L-ala-D-glu-meso-2,6-diaminopimeloyl-D-ala-D-ala → ADP + proton + hydrogenphosphate + Undecaprenyl-diphospho-N-acetylmuramoyl-(N-acetylglucosamine)-L-alanyl-D-glutaminyl-meso-2,6-diaminopimeloyl-D-alanyl-D-alanine | cytosol | 6.3.1.2 | ECEC1846_RS02830 | -
PEPGLY: Peptidoglycan subunit synthesis | Peptidoglycan polymer (n-1 subunits) + proton + Undecaprenyl-diphospho-N-acetylmuramoyl-(N-acetylglucosamine)-L-ala-D-glu-meso-2,6-diaminopimeloyl-D-ala-D-ala → Peptidoglycan polymer (n subunits) + Carbon dioxide + Undecaprenyl diphosphate | cytosol | - | ECEC1846_RS24465 or ECEC1846_RS05475 | -
UDCPDP: undecaprenyl-diphosphatase | Water + Undecaprenyl diphosphate → proton + hydrogenphosphate + Undecaprenyl phosphate | cytosol | 3.6.1.27 | WP_001301859.1 or WP_001281927.1 or ECEC1846_RS06965 | -
ACGAMT: UDP-N-acetylglucosamine:undecaprenylphosphate N-acetylglucosamine -1-phosphate transferase | UDP-N-acetyl-alpha-D-glucosamine(2-) + Undecaprenyl phosphate → UMP + Undecaprenyl diphospho N-acetyl-glucosamine | cytosol | 2.7.8.33 | ECEC1846_RS03235 | -
PAPPT2: phospho-N-acetylmuramoyl-pentapeptide-transferase (gamma-glutamate) | UDP-N-acetylmuramoyl-L-alanyl-gamma-D-glutamyl-L-lysyl-D-alanyl-D-alanine + Undecaprenyl phosphate → Undecaprenyl-diphospho-N-acetylmuramoyl-L-alanyl-gamma-D-glutamyl-L-lysyl-D-alanyl-D-alanine + UMP | cytosol | 2.7.8.13 | ECEC1846_RS24765 or WP_000964134.1 | -
UAGPT2: UDP-N-acetylglucosamine-N-acetylmuramyl-(pentapeptide)pyrophosphoryl-undecaprenol N-acetylglucosamine transferase | Undecaprenyl-diphospho-N-acetylmuramoyl-L-alanyl-gamma-D-glutamyl-L-lysyl-D-alanyl-D-alanine + UDP-N-acetyl-alpha-D-glucosamine(2-) → proton + Undecaprenyl-diphospho-N-acetylmuramoyl-(N-acetylglucosamine)-L-alanyl-gamma-D-glutamyl-L-lysyl-D-alanyl-D-alanine + UDP | cytosol | 2.4.1.227 | WP_001275836.1 or ECEC1846_RS24750 | -
GLNSP2: glutamine synthetase (uaaGgla) | ATP + Ammonium + Undecaprenyl-diphospho-N-acetylmuramoyl-(N-acetylglucosamine)-L-alanyl-gamma-D-glutamyl-L-lysyl-D-alanyl-D-alanine → ADP + proton + hydrogenphosphate + Undecaprenyl-diphospho-N-acetylmuramoyl-(N-acetylglucosamine)-L-alanyl-D-isoglutaminyl-L-lysyl-D-alanyl-D-alanine | cytosol | 6.3.1.2 | ECEC1846_RS02830 | -
UDCPDPS: Undecaprenyl diphosphate synthase | Farnesyl diphosphate + 8 Isopentenyl diphosphate → 8 Diphosphate + Undecaprenyl diphosphate | cytosol | 2.5.1.31 | ECEC1846_RS24350 | -
URFGTT | 2-Octaprenyl-6-methoxy-1,4-benzoquinone + S-Adenosyl-L-methionine → 2-Octaprenyl-3-methyl-6-methoxy-1,4-benzoquinone + S-Adenosyl-L-homocysteine + proton | cytosol | 2.1.1.- | 1005541.3.4679_13.peg | -

Genes: ECEC1846_RS03235, WP_000192748.1, ECEC1846_RS07685, ECEC1846_RS24765, WP_000964134.1, ECEC1846_RS09855, WP_000372370.1, ECEC1846_RS09860, WP_000423729.1, ECEC1846_RS17995, ECEC1846_RS05570, 1005541.3.4585_5_4.peg, ECEC1846_RS02830, ECEC1846_RS01930, WP_001272796.1, ECEC1846_RS06955, ECEC1846_RS18595, ECEC1846_RS24465, ECEC1846_RS05475, 1005541.3.3953_3.peg, ECEC1846_RS03205, ECEC1846_RS03200, ECEC1846_RS24775, WP_001275836.1, ECEC1846_RS24750, ECEC1846_RS24760, ECEC1846_RS24745, WP_000919231.1, WP_000044848.1, WP_001016661.1, ECEC1846_RS02285, WP_001301859.1, WP_001281927.1, ECEC1846_RS06965, ECEC1846_RS24350, 1005541.3.4679_13.peg